One subsystem of Whole Cell 2015 - Metabolism (dagwa/wholecell-metabolism), a genome-scale metabolic model of Mycoplasmoides genitalium G37: 128 reactions and 49 genes.
The model file names no subsystems; reactions are grouped by the subsystem or pathway that their identifiers have in BiGG, VMH, KEGG or MetaCyc, so a group may be only a fragment of its pathway.

1. 1-hexadec-7-enoyl-sn-glycerol 3-phosphate O-acyltransferase (n-C16:1)
   1-hexadecanoyl-sn-glycerol 3-phosphate [cytosol] + cis-hexadec-9-enoyl-[acyl-carrier protein] (n-C16:1) [cytosol] ⇌ 2 hydrogen ion [cytosol] + holo acyl carrier protein [cytosol] + 1,2-dihexadec-9-enoyl-sn-glycerol 3-phosphate [membrane]
   Genes: MG_212

2. ATP synthase (four protons for one ATP) (periplasm)
   ADP [cytosol] + phosphate [cytosol] + 4 hydrogen ion [extracellular] ⇌ ATP [cytosol] + 3 hydrogen ion [cytosol] + H2O [cytosol]
   Genes: MG_405 and MG_404 and MG_403 and MG_402 and MG_401 and MG_398 and MG_399 and MG_400

3. CDP-diacylglycerol synthetase (n-C16:0)
   CTP [cytosol] + hydrogen ion [cytosol] + 1,2-dihexadecanoyl-sn-glycerol 3-phosphate [membrane] ⇌ diphosphate [cytosol] + CDP-1,2-dihexadecanoylglycerol [membrane]
   Genes: MG_437

4. Phosphatidylglycerol synthase (n-C16:0)
   Glycerol 3-phosphate [cytosol] + CDP-1,2-dihexadecanoylglycerol [membrane] ⇌ CMP [cytosol] + 2 hydrogen ion [cytosol] + Phosphatidylglycerophosphate (dihexadecanoyl, n-C16:0) [membrane]
   Genes: MG_114

5. CDP-diacylglycerol synthetase (n-C16:1)
   CTP [cytosol] + hydrogen ion [cytosol] + 1,2-dihexadec-9-enoyl-sn-glycerol 3-phosphate [membrane] ⇌ diphosphate [cytosol] + CDP-1,2-dihexadec-9-enoylglycerol [membrane]
   Genes: MG_437

6. Phosphatidylglycerol synthase (n-C16:1)
   Glycerol 3-phosphate [cytosol] + CDP-1,2-dihexadec-9-enoylglycerol [membrane] ⇌ CMP [cytosol] + 2 hydrogen ion [cytosol] + Phosphatidylglycerophosphate (dihexadec-9-enoyl, n-C16:1) [membrane]
   Genes: MG_114

7. CDP-diacylglycerol synthetase (n-C18:1)
   CTP [cytosol] + hydrogen ion [cytosol] + 1,2-dioctadec-11-enoyl-sn-glycerol 3-phosphate [membrane] ⇌ diphosphate [cytosol] + CDP-1,2-dioctadec-11-enoylglycerol [membrane]
   Genes: MG_437

8. Phosphatidylglycerol synthase (n-C18:1)
   Glycerol 3-phosphate [cytosol] + CDP-1,2-dioctadec-11-enoylglycerol [membrane] ⇌ CMP [cytosol] + 2 hydrogen ion [cytosol] + Phosphatidylglycerophosphate (dioctadec-11-enoyl, n-C18:1) [membrane]
   Genes: MG_114

9. glycosyltransferase (Phosphatidylglycerol (dihexadecanoyl, n-C16:0) ==> Diacylglycerol (n-16:0))
   H2O [cytosol] + Phosphatidylglycerol (dihexadecanoyl, n-C16:0) [membrane] ⇌ Glycerol 3-phosphate [cytosol] + 2 hydrogen ion [cytosol] + Diacylglycerol (n-16:0) [membrane]
   Genes: MG_517

10. glycosyltransferase (Phosphatidylglycerol (dihexadec-9-enoyl, n-C16:1) ==> Diacylglycerol (n-16:1))
   H2O [cytosol] + Phosphatidylglycerol (dihexadec-9-enoyl, n-C16:1) [membrane] ⇌ Glycerol 3-phosphate [cytosol] + Diacylglycerol (n-16:1) [membrane]
   Genes: MG_517

11. glycosyltransferase (Phosphatidylglycerol (dioctadec-11-enoyl, n-C18:1) ==> Diacylglycerol (n-18:1))
   H2O [cytosol] + Phosphatidylglycerol (dioctadec-11-enoyl, n-C18:1) [membrane] ⇌ Glycerol 3-phosphate [cytosol] + Diacylglycerol (n-18:1) [membrane]
   Genes: MG_517

12. glycerol transport via ABC system
   ATP [cytosol] + H2O [cytosol] + Glycerol 3-phosphate [extracellular] ⇌ ADP [cytosol] + Glycerol 3-phosphate [cytosol] + hydrogen ion [cytosol] + phosphate [cytosol]
   Genes: MG_188 and MG_189 and MG_186 and MG_187

13. 1-hexadecanoyl-sn-glycerol 3-phosphate O-acyltransferase (n-C16:0)
   2 hydrogen ion [cytosol] + 1-hexadec-9-enoyl-sn-glycerol 3-phosphate [cytosol] + Palmitoyl-ACP (n-C16:0ACP) [cytosol] ⇌ holo acyl carrier protein [cytosol] + 1,2-dihexadecanoyl-sn-glycerol 3-phosphate [membrane]
   Genes: MG_212

14. 1-octadec-7-enoyl-sn-glycerol 3-phosphate O-acyltransferase (n-C18:1)
   1-octadec-11-enoyl-sn-glycerol 3-phosphate [cytosol] + cis-octadec-11-enoyl-[acyl-carrier protein] (n-C18:1) [cytosol] ⇌ holo acyl carrier protein [cytosol] + 1,2-dioctadec-11-enoyl-sn-glycerol 3-phosphate [membrane]
   Genes: MG_212

15. thamine transport via proton symport
   hydrogen ion [extracellular] + thiamine [extracellular] ⇌ hydrogen ion [cytosol] + thiamine [cytosol]

16. acetate reversible transport via proton symport
   acetate [extracellular] + hydrogen ion [extracellular] ⇌ acetate [cytosol] + hydrogen ion [cytosol]

17. adenine transport via proton symport
   adenine [extracellular] + hydrogen ion [extracellular] ⇌ adenine [cytosol] + hydrogen ion [cytosol]

18. 2-Oxoglutarate transport via proton symport
   2-Oxoglutarate [extracellular] + hydrogen ion [extracellular] ⇌ 2-Oxoglutarate [cytosol] + hydrogen ion [cytosol]

19. L-phenylalanine reversible transport via proton symport
   hydrogen ion [extracellular] + L-tryptophan [extracellular] ⇌ hydrogen ion [cytosol] + L-tryptophan [cytosol]
   Genes: MG_226

20. L-tryptophan reversible transport via proton symport
   hydrogen ion [extracellular] + L-phenylalanine [extracellular] ⇌ hydrogen ion [cytosol] + L-phenylalanine [cytosol]
   Genes: MG_226

21. L-tyrosine reversible transport via proton symport
   hydrogen ion [extracellular] + L-tyrosine [extracellular] ⇌ hydrogen ion [cytosol] + L-tyrosine [cytosol]
   Genes: MG_226

22. L-phenylalanine reversible transport via proton symport
   hydrogen ion [extracellular] + L-tryptophan [extracellular] ⇌ hydrogen ion [cytosol] + L-tryptophan [cytosol]
   Genes: MG_225

23. L-tryptophan reversible transport via proton symport
   hydrogen ion [extracellular] + L-phenylalanine [extracellular] ⇌ hydrogen ion [cytosol] + L-phenylalanine [cytosol]
   Genes: MG_225

24. L-tyrosine reversible transport via proton symport
   hydrogen ion [extracellular] + L-tyrosine [extracellular] ⇌ hydrogen ion [cytosol] + L-tyrosine [cytosol]
   Genes: MG_225

25. cobalt transport via ABC system
   ATP [cytosol] + H2O [cytosol] + cobalt ion [extracellular] ⇌ ADP [cytosol] + cobalt ion [cytosol] + hydrogen ion [cytosol] + phosphate [cytosol]
   Genes: MG_180 and MG_181 and MG_179

26. nickel transport via ABC system
   ATP [cytosol] + H2O [cytosol] + nickel [extracellular] ⇌ ADP [cytosol] + hydrogen ion [cytosol] + nickel [cytosol] + phosphate [cytosol]
   Genes: MG_302 and MG_303 and MG_304

27. chloride transport out via proton antiport (2:1)
   2 hydrogen ion [cytosol] + chloride ion [extracellular] ⇌ chloride ion [cytosol] + 2 hydrogen ion [extracellular]

28. DNA internalization (dApdAp)
   2 dAp-dAp [extracellular] + H2O [extracellular] ⇌ dAp-dAp [cytosol] + 2 dAMP [extracellular] + hydrogen ion [extracellular]
   Genes: MG_316

29. DNA internalization (dCpdCp)
   2 dCp-dCp [extracellular] + H2O [extracellular] ⇌ dCp-dCp [cytosol] + 2 dCMP [extracellular] + hydrogen ion [extracellular]
   Genes: MG_316

30. DNA internalization (dGpdGp)
   2 dGp-dGp [extracellular] + H2O [extracellular] ⇌ dGp-dGp [cytosol] + 2 dGMP [extracellular] + hydrogen ion [extracellular]
   Genes: MG_316

31. DNA internalization (dTpdTp)
   2 dTp-dTp [extracellular] + H2O [extracellular] ⇌ dTp-dTp [cytosol] + 2 dTMP [extracellular] + hydrogen ion [extracellular]
   Genes: MG_316

32. cytidine transport via proton symport
   cytidine [extracellular] + hydrogen ion [extracellular] ⇌ cytidine [cytosol] + hydrogen ion [cytosol]

33. deoxyadenosine transport via proton symport
   deoxyadenosine [extracellular] + hydrogen ion [extracellular] ⇌ deoxyadenosine [cytosol] + hydrogen ion [cytosol]

34. glycerol transport via ABC system
   ATP [cytosol] + H2O [cytosol] + glycerol [extracellular] ⇌ ADP [cytosol] + glycerol [cytosol] + hydrogen ion [cytosol] + phosphate [cytosol]
   Genes: MG_188 and MG_189 and MG_186 and MG_187

35. cardiolipin synthase (periplasmic, n-C16:0)
   2 Phosphatidylglycerol (dihexadecanoyl, n-C16:0) [membrane] ⇌ glycerol [cytosol] + cardiolipin (tetrahexadecanoyl, n-C16:0) [membrane]

36. cardiolipin synthase (periplasmic, n-C16:1)
   2 Phosphatidylglycerol (dihexadec-9-enoyl, n-C16:1) [membrane] ⇌ glycerol [cytosol] + cardiolipin (tetrahexadec-9-enoyl, n-C16:1) [membrane]

37. cardiolipin synthase (periplasmic, n-C18:1)
   2 Phosphatidylglycerol (dioctadec-11-enoyl, n-C18:1) [membrane] ⇌ glycerol [cytosol] + cardiolipin (tetraoctadec-11-enoyl, n-C18:1) [membrane]

38. glycerol transport via diffusion
   glycerol [extracellular] ⇌ glycerol [cytosol]
   Genes: MG_033

39. L-glutamine transport via ABC system
   ATP [cytosol] + H2O [cytosol] + L-glutamine [extracellular] ⇌ ADP [cytosol] + L-glutamine [cytosol] + hydrogen ion [cytosol] + phosphate [cytosol]

40. guanine transport via proton symport
   guanine [extracellular] + hydrogen ion [extracellular] ⇌ guanine [cytosol] + hydrogen ion [cytosol]

41. calcium-transporting ATPase
   ATP [cytosol] + H2O [cytosol] + calcium ion [extracellular] ⇌ ADP [cytosol] + calcium ion [cytosol] + hydrogen ion [cytosol] + phosphate [cytosol]
   Genes: MG_071

42. copper-transporting ATPase
   ATP [cytosol] + H2O [cytosol] + cupric ion [extracellular] ⇌ ADP [cytosol] + cupric ion [cytosol] + hydrogen ion [cytosol] + phosphate [cytosol]
   Genes: MG_071

43. iron (II) transporting ATPase
   ATP [cytosol] + H2O [cytosol] + ferrous iron [extracellular] ⇌ ADP [cytosol] + ferrous iron [cytosol] + hydrogen ion [cytosol] + phosphate [cytosol]
   Genes: MG_071

44. iron (III) transporting ATPase
   ATP [cytosol] + H2O [cytosol] + ferric iron [extracellular] ⇌ ADP [cytosol] + ferric iron [cytosol] + hydrogen ion [cytosol] + phosphate [cytosol]
   Genes: MG_071

45. Magnesium-transporting ATPase
   ATP [cytosol] + H2O [cytosol] + magnesium ion [extracellular] ⇌ ADP [cytosol] + hydrogen ion [cytosol] + magnesium ion [cytosol] + phosphate [cytosol]
   Genes: MG_071

46. Manganese-transporting ATPase
   ATP [cytosol] + H2O [cytosol] + manganese ion [extracellular] ⇌ ADP [cytosol] + hydrogen ion [cytosol] + manganese ion [cytosol] + phosphate [cytosol]
   Genes: MG_071

47. molybdate transporting ATPase
   ATP [cytosol] + H2O [cytosol] + Molybdate [extracellular] ⇌ ADP [cytosol] + hydrogen ion [cytosol] + Molybdate [cytosol] + phosphate [cytosol]
   Genes: MG_071

48. zinc-transporting ATPase
   ATP [cytosol] + H2O [cytosol] + zinc ion [extracellular] ⇌ ADP [cytosol] + hydrogen ion [cytosol] + phosphate [cytosol] + zinc ion [cytosol]
   Genes: MG_071

49. sodium transport out via proton antiport
   hydrogen ion [cytosol] + sodium ion [extracellular] ⇌ sodium ion [cytosol] + hydrogen ion [extracellular]
   Genes: MG_322 and MG_323

50. thymine transport via proton antiport
   hydrogen ion [cytosol] + thymine [extracellular] ⇌ thymine [cytosol] + hydrogen ion [extracellular]

51. potassium transport in via proton symport
   hydrogen ion [extracellular] + potassium ion [extracellular] ⇌ hydrogen ion [cytosol] + potassium ion [cytosol]
   Genes: MG_322 and MG_323

52. oligopeptide (Ala) transport via ABC system
   ATP [cytosol] + H2O [cytosol] + L-alanyl-L-alanine [extracellular] ⇌ ADP [cytosol] + L-alanyl-L-alanine [cytosol] + hydrogen ion [cytosol] + phosphate [cytosol]
   Genes: MG_077 and MG_321 and MG_080 and MG_078 and MG_079

53. oligopeptide (Arg) transport via ABC system
   ATP [cytosol] + H2O [cytosol] + L-arginyl-L-arginine [extracellular] ⇌ ADP [cytosol] + L-arginyl-L-arginine [cytosol] + hydrogen ion [cytosol] + phosphate [cytosol]
   Genes: MG_077 and MG_321 and MG_080 and MG_078 and MG_079

54. oligopeptide (Asn) transport via ABC system
   ATP [cytosol] + H2O [cytosol] + L-asparaginyl-L-asparagine [extracellular] ⇌ ADP [cytosol] + L-asparaginyl-L-asparagine [cytosol] + hydrogen ion [cytosol] + phosphate [cytosol]
   Genes: MG_077 and MG_321 and MG_080 and MG_078 and MG_079

55. oligopeptide (Asp) transport via ABC system
   ATP [cytosol] + H2O [cytosol] + L-aspartyl-L-aspartic Acid [extracellular] ⇌ ADP [cytosol] + L-aspartyl-L-aspartic Acid [cytosol] + hydrogen ion [cytosol] + phosphate [cytosol]
   Genes: MG_077 and MG_321 and MG_080 and MG_078 and MG_079

56. oligopeptide (Cys) transport via ABC system
   ATP [cytosol] + H2O [cytosol] + L-cysteinyl-L-cysteine [extracellular] ⇌ ADP [cytosol] + L-cysteinyl-L-cysteine [cytosol] + hydrogen ion [cytosol] + phosphate [cytosol]
   Genes: MG_077 and MG_321 and MG_080 and MG_078 and MG_079

57. oligopeptide (Gln) transport via ABC system
   ATP [cytosol] + H2O [cytosol] + L-glutaminyl-L-glutamine [extracellular] ⇌ ADP [cytosol] + L-glutaminyl-L-glutamine [cytosol] + hydrogen ion [cytosol] + phosphate [cytosol]
   Genes: MG_077 and MG_321 and MG_080 and MG_078 and MG_079

58. oligopeptide (Glu) transport via ABC system
   ATP [cytosol] + H2O [cytosol] + L-glutamyl-L-glutamic acid [extracellular] ⇌ ADP [cytosol] + L-glutamyl-L-glutamic acid [cytosol] + hydrogen ion [cytosol] + phosphate [cytosol]
   Genes: MG_077 and MG_321 and MG_080 and MG_078 and MG_079

59. oligopeptide (Gly) transport via ABC system
   ATP [cytosol] + H2O [cytosol] + L-glycyl-L-glycine [extracellular] ⇌ ADP [cytosol] + L-glycyl-L-glycine [cytosol] + hydrogen ion [cytosol] + phosphate [cytosol]
   Genes: MG_077 and MG_321 and MG_080 and MG_078 and MG_079

60. oligopeptide (His) transport via ABC system
   ATP [cytosol] + H2O [cytosol] + L-histidyl-L-histidine [extracellular] ⇌ ADP [cytosol] + hydrogen ion [cytosol] + L-histidyl-L-histidine [cytosol] + phosphate [cytosol]
   Genes: MG_077 and MG_321 and MG_080 and MG_078 and MG_079

61. oligopeptide (Ile) transport via ABC system
   ATP [cytosol] + H2O [cytosol] + L-isoleucyl-L-isoleucine [extracellular] ⇌ ADP [cytosol] + hydrogen ion [cytosol] + L-isoleucyl-L-isoleucine [cytosol] + phosphate [cytosol]
   Genes: MG_077 and MG_321 and MG_080 and MG_078 and MG_079

62. oligopeptide (Leu) transport via ABC system
   ATP [cytosol] + H2O [cytosol] + L-leucyl-L-leucine [extracellular] ⇌ ADP [cytosol] + hydrogen ion [cytosol] + L-leucyl-L-leucine [cytosol] + phosphate [cytosol]
   Genes: MG_077 and MG_321 and MG_080 and MG_078 and MG_079

63. oligopeptide (Lys) transport via ABC system
   ATP [cytosol] + H2O [cytosol] + L-lysyl-L-lysine [extracellular] ⇌ ADP [cytosol] + hydrogen ion [cytosol] + L-lysyl-L-lysine [cytosol] + phosphate [cytosol]
   Genes: MG_077 and MG_321 and MG_080 and MG_078 and MG_079

64. oligopeptide (Met) transport via ABC system
   ATP [cytosol] + H2O [cytosol] + L-methionyl-L-methionine [extracellular] ⇌ ADP [cytosol] + hydrogen ion [cytosol] + L-methionyl-L-methionine [cytosol] + phosphate [cytosol]
   Genes: MG_077 and MG_321 and MG_080 and MG_078 and MG_079

65. oligopeptide (Phe) transport via ABC system
   ATP [cytosol] + H2O [cytosol] + L-phenylalanyl-L-phenylalanine [extracellular] ⇌ ADP [cytosol] + hydrogen ion [cytosol] + L-phenylalanyl-L-phenylalanine [cytosol] + phosphate [cytosol]
   Genes: MG_077 and MG_321 and MG_080 and MG_078 and MG_079

66. oligopeptide (Pro) transport via ABC system
   ATP [cytosol] + H2O [cytosol] + L-prolyl-L-proline [extracellular] ⇌ ADP [cytosol] + hydrogen ion [cytosol] + phosphate [cytosol] + L-prolyl-L-proline [cytosol]
   Genes: MG_077 and MG_321 and MG_080 and MG_078 and MG_079

67. oligopeptide (Ser) transport via ABC system
   ATP [cytosol] + H2O [cytosol] + L-seryl-L-serine [extracellular] ⇌ ADP [cytosol] + hydrogen ion [cytosol] + phosphate [cytosol] + L-seryl-L-serine [cytosol]
   Genes: MG_077 and MG_321 and MG_080 and MG_078 and MG_079

68. oligopeptide (Thr) transport via ABC system
   ATP [cytosol] + H2O [cytosol] + L-threonyl-L-threonine [extracellular] ⇌ ADP [cytosol] + hydrogen ion [cytosol] + phosphate [cytosol] + L-threonyl-L-threonine [cytosol]
   Genes: MG_077 and MG_321 and MG_080 and MG_078 and MG_079

69. oligopeptide (Trp) transport via ABC system
   ATP [cytosol] + H2O [cytosol] + L-trytophanyl-L-trytophan [extracellular] ⇌ ADP [cytosol] + hydrogen ion [cytosol] + phosphate [cytosol] + L-trytophanyl-L-trytophan [cytosol]
   Genes: MG_077 and MG_321 and MG_080 and MG_078 and MG_079

70. oligopeptide (Tyr) transport via ABC system
   ATP [cytosol] + H2O [cytosol] + L-tyrosyl-L-tyrosine [extracellular] ⇌ ADP [cytosol] + hydrogen ion [cytosol] + phosphate [cytosol] + L-tyrosyl-L-tyrosine [cytosol]
   Genes: MG_077 and MG_321 and MG_080 and MG_078 and MG_079

71. oligopeptide (Val) transport via ABC system
   ATP [cytosol] + H2O [cytosol] + L-valyl-L-valine [extracellular] ⇌ ADP [cytosol] + hydrogen ion [cytosol] + phosphate [cytosol] + L-valyl-L-valine [cytosol]
   Genes: MG_077 and MG_321 and MG_080 and MG_078 and MG_079

72. 2-aminoethylphosphonate transport via ABC system
   ATP [cytosol] + H2O [cytosol] + 2-aminoethylphosphonate [extracellular] ⇌ ADP [cytosol] + 2-aminoethylphosphonate [cytosol] + hydrogen ion [cytosol] + phosphate [cytosol]
   Genes: MG_289 and MG_290 and MG_291

73. phosphate transport via ABC system
   ATP [cytosol] + H2O [cytosol] + phosphate [extracellular] ⇌ ADP [cytosol] + hydrogen ion [cytosol] + 2 phosphate [cytosol]
   Genes: MG_410 and MG_411 and MG_412

74. sulfate transporting ATPase
   ATP [cytosol] + H2O [cytosol] + sulphate [extracellular] ⇌ ADP [cytosol] + hydrogen ion [cytosol] + phosphate [cytosol] + sulphate [cytosol]

75. spermidine transport via ABC system
   ATP [cytosol] + H2O [cytosol] + spermidine [extracellular] ⇌ ADP [cytosol] + hydrogen ion [cytosol] + phosphate [cytosol] + spermidine [cytosol]
   Genes: MG_045 and MG_044 and MG_043 and MG_042

76. putrescine transport via ABC system
   ATP [cytosol] + H2O [cytosol] + putrescine [extracellular] ⇌ ADP [cytosol] + hydrogen ion [cytosol] + phosphate [cytosol] + putrescine [cytosol]
   Genes: MG_045 and MG_044 and MG_043 and MG_042

77. uracil transport via proton symport
   hydrogen ion [extracellular] + uracil [extracellular] ⇌ hydrogen ion [cytosol] + uracil [cytosol]

78. pyridoxal transport
   Pyridoxal [extracellular] ⇌ Pyridoxal [cytosol]

79. Acetylaldehyde transport
   acetaldehyde [cytosol] ⇌ acetaldehyde [extracellular]

80. carbamoyl phosphate transport
   carbamoyl phosphate [extracellular] ⇌ carbamoyl phosphate [cytosol]

81. 5-carboxymethylaminomethyl-2-thiouridine transport
   5-carboxymethylaminomethyl-2-thiouridine [extracellular] ⇌ 5-carboxymethylaminomethyl-2-thiouridine [cytosol]

82. carbon dioxide transport
   CO2 [extracellular] ⇌ CO2 [cytosol]

83. coenzyme A transport
   CoA [extracellular] ⇌ CoA [cytosol]

84. 2'-deoxyinosine transport
   2'-deoxyinosine [extracellular] ⇌ 2'-deoxyinosine [cytosol]

85. Formate transport
   Formate [extracellular] ⇌ Formate [cytosol]

86. metabolite_ix_10
   Formate [cytosol] ⇌ metabolite_constraint_ix_5 [none]

87. metabolite_ix_9
   N-Formyl-L-methionine [cytosol] ⇌ metabolite_constraint_ix_5 [none] + metabolite_constraint_ix_6 [none]

88. metabolite_ix_11
   10-formyl-tetrahydrofolate [cytosol] ⇌ metabolite_constraint_ix_4 [none] + metabolite_constraint_ix_5 [none]

89. metabolite_ix_36
   5,6,7,8-Tetrahydrofolate [cytosol] ⇌ metabolite_constraint_ix_4 [none]

90. metabolite_ix_25
   L-Methionine [cytosol] ⇌ metabolite_constraint_ix_6 [none]

91. D-fructose transport via PEP:Pyr PTS
   phosphoenolpyruvate [cytosol] + D-Fructose [extracellular] ⇌ D-Fructose 1-phosphate [cytosol] + pyruvate [cytosol]
   Genes: MG_429 and MG_041 and MG_062

92. D-glucose transport via PEP:Pyr PTS
   phosphoenolpyruvate [cytosol] + D-Glucose [extracellular] ⇌ D-Glucose 6-phosphate [cytosol] + pyruvate [cytosol]
   Genes: MG_429 and MG_069 and MG_041

93. Glucose-6-phosphate transport via phosphate antiport
   2 phosphate [cytosol] + D-Glucose 6-phosphate [extracellular] ⇌ D-Glucose 6-phosphate [cytosol] + 2 phosphate [extracellular]
   Genes: MG_061

94. 2'-O-methylguanosine transport
   2'-O-methylguanosine [extracellular] ⇌ 2'-O-methylguanosine [cytosol]

95. Water transport
   H2O [extracellular] ⇌ H2O [cytosol]

96. hydrogen peroxide transport
   hydrogen peroxide [extracellular] ⇌ hydrogen peroxide [cytosol]

97. Hexadecanoate (n-C16:0) transport
   Hexadecanoate (n-C16:0) [extracellular] ⇌ Hexadecanoate (n-C16:0) [cytosol]

98. Hexadecenoate (n-C16:1) transport
   Hexadecenoate (n-C16:1) [extracellular] ⇌ Hexadecenoate (n-C16:1) [cytosol]

99. lysidine transport
   lysidine [extracellular] ⇌ lysidine [cytosol]

100. Lipoate transport
   lipoate [extracellular] ⇌ lipoate [cytosol]

101. 1-methylguanosine transport
   1-methylguanosine [extracellular] ⇌ 1-methylguanosine [cytosol]

102. N(2)-methylguanosine transport
   N(2)-methylguanosine [extracellular] ⇌ N(2)-methylguanosine [cytosol]

103. N6,N6-dimethyladenine transport
   N6,N6-dimethyladenosine [extracellular] ⇌ N6,N6-dimethyladenosine [cytosol]

104. 7-methylguanosine transport
   7-methylguanosine [extracellular] ⇌ 7-methylguanosine [cytosol]

105. nicotinate transport
   nicotinate [extracellular] ⇌ nicotinate [cytosol]

106. ammonia reversible transport
   ammonium [extracellular] ⇌ ammonium [cytosol]

107. oxygen transport
   oxygen [extracellular] ⇌ oxygen [cytosol]

108. oxaloacetate transport
   oxaloacetate [extracellular] ⇌ oxaloacetate [cytosol]

109. octadecenoate (n-C18:1) transport
   octadecenoate (n-C18:1) [extracellular] ⇌ octadecenoate (n-C18:1) [cytosol]

110. pseudouridine transport
   pseudouridine [extracellular] ⇌ pseudouridine [cytosol]

111. riboflavin, oxidized transport
   riboflavin, oxidized [extracellular] ⇌ riboflavin, oxidized [cytosol]

112. 4-thiouridine transport
   4-thiouridine [extracellular] ⇌ 4-thiouridine [cytosol]

113. Sterol transport
   cholesterol [extracellular] ⇌ cholesterol [membrane]

114. 5,6,7,8-Tetrahydrofolate transport
   5,6,7,8-Tetrahydrofolate [extracellular] ⇌ 5,6,7,8-Tetrahydrofolate [cytosol]

115. 2'-O-methyluridine transport
   2'-O-methyluridine [extracellular] ⇌ 2'-O-methyluridine [cytosol]

116. metabolite_ix_1
   ADP [cytosol] ⇌ metabolite_constraint_ix_0 [none]

117. metabolite_ix_3
   AMP [cytosol] ⇌ metabolite_constraint_ix_0 [none]

118. metabolite_ix_4
   ATP [cytosol] ⇌ metabolite_constraint_ix_0 [none]

119. metabolite_ix_6
   CMP [cytosol] ⇌ metabolite_constraint_ix_1 [none]

120. metabolite_ix_7
   CTP [cytosol] ⇌ metabolite_constraint_ix_1 [none]

121. metabolite_ix_12
   GDP [cytosol] ⇌ metabolite_constraint_ix_2 [none]

122. metabolite_ix_14
   GMP [cytosol] ⇌ metabolite_constraint_ix_2 [none]

123. metabolite_ix_16
   GTP [cytosol] ⇌ metabolite_constraint_ix_2 [none]

124. metabolite_ix_39
   UMP [cytosol] ⇌ metabolite_constraint_ix_3 [none]

125. metabolite_ix_41
   UTP [cytosol] ⇌ metabolite_constraint_ix_3 [none]

126. phosphatidylglycerol phosphate phosphatase (n-C16:0)
   H2O [cytosol] + Phosphatidylglycerophosphate (dihexadecanoyl, n-C16:0) [membrane] ⇌ phosphate [cytosol] + Phosphatidylglycerol (dihexadecanoyl, n-C16:0) [membrane]

127. phosphatidylglycerol phosphate phosphatase (n-C16:1)
   H2O [cytosol] + Phosphatidylglycerophosphate (dihexadec-9-enoyl, n-C16:1) [membrane] ⇌ phosphate [cytosol] + Phosphatidylglycerol (dihexadec-9-enoyl, n-C16:1) [membrane]

128. phosphatidylglycerol phosphate phosphatase (n-C18:1)
   H2O [cytosol] + Phosphatidylglycerophosphate (dioctadec-11-enoyl, n-C18:1) [membrane] ⇌ phosphate [cytosol] + Phosphatidylglycerol (dioctadec-11-enoyl, n-C18:1) [membrane]

Genes: MG_405, MG_404, MG_403, MG_402, MG_401, MG_398, MG_399, MG_400, MG_437, MG_517, MG_114, MG_212, MG_226, MG_225, MG_180, MG_181, MG_179, MG_302, MG_303, MG_304, MG_316, MG_429, MG_041, MG_062, MG_188, MG_189, MG_186, MG_187, MG_069, MG_033, MG_071, MG_322, MG_323, MG_077, MG_321, MG_080, MG_078, MG_079, MG_289, MG_290, MG_291, MG_410, MG_411, MG_412, MG_045, MG_044, MG_043, MG_042, MG_061

Subsystem: Transport